Ascorbate and aldarate metabolism - Staphylococcus aureus subsp. aureus ST228/18341 (MRSA)
KEGG pathway saux00053
Organism: Staphylococcus aureus subsp. aureus ST228/18341 (MRSA) (Prokaryotes > Bacteria > Bacilli > Staphylococcus)
Projected from a reference pathway through KEGG orthologs, so not all of it need apply to this organism.
Class: Metabolism > Carbohydrate metabolism

[Reactions]
* Ascorbate => L-Ascorbate 6-phosphate. Protein N(pi)-phospho-L-histidine + Ascorbate <=> Protein histidine + L-Ascorbate 6-phosphate (R07671, EC 2.7.1.194). Catalysed by ascorbate PTS system EIIC component: SAI6T6_1002540.
* D-Glucuronolactone <=> D-Glucarate. D-Glucuronolactone + NAD+ + 2 H2O <=> D-Glucarate + NADH + H+ (R02957, EC 1.2.1.3). Catalysed by aldehyde dehydrogenase (NAD+): SAI6T6_1001200, SAI6T6_1015590.
* 2,5-Dioxopentanoate <=> 2-Oxoglutarate. 2,5-Dioxopentanoate + NADP+ + H2O <=> 2-Oxoglutarate + NADPH + H+ (R00264, EC 1.2.1.3). Catalysed by aldehyde dehydrogenase (NAD+): SAI6T6_1001200, SAI6T6_1015590.
